Fluorobenzoate degradation in Salmonella enterica subsp enterica serovar Mbandaka str 2009K 0807
Subsystem of AGORA2 Salmonella enterica subsp enterica serovar Mbandaka str 2009K 0807, a genome-scale metabolic model of Salmonella enterica subsp enterica serovar Mbandaka str 2009K 0807, version 2.01. It holds 3 reactions and 1 gene.

- 3-Fluorocyclohexadiene-cis,cis-1,2-diol-1-carboxylate + Nicotinamide adenine dinucleotide => 3-Fluorocatechol + Carbon dioxide + Nicotinamide adenine dinucleotide - reduced in the cytosol. 3-fluorocyclohexadiene-cis,cis-1,2-diol-1-carboxylate:NAD+oxidoreductase (decarboxylating), encoded by WP_000145518.1.
- 4-Fluorocyclohexadiene-cis,cis-1,2-diol-1-carboxylate + Nicotinamide adenine dinucleotide <=> 4-Fluorocatechol + Carbon dioxide + Nicotinamide adenine dinucleotide - reduced in the cytosol. 4-fluorocyclohexadiene-cis,cis-1,2-diol-1-carboxylate:NAD+oxidoreductase (decarboxylating), encoded by WP_000145518.1.
- 5-Fluorocyclohexadiene-cis,cis-1,2-diol-1-carboxylate + Nicotinamide adenine dinucleotide <=> 4-Fluorocatechol + Carbon dioxide + Nicotinamide adenine dinucleotide - reduced in the cytosol. 5-Fluorocyclohexadiene-cis,cis-1,2-diol-1-carboxylate:NAD+oxidoreductase (decarboxylating), encoded by WP_000145518.1.